KBase model GCF_000789395.1: Reactions with no subsystem (part 1 of 2)
Organism: Clostridium baratii str. Sullivan
233 reactions and 188 genes.

1. palmitoyl-lipoteichoic acid synthesis (n=24), linked, glucose substituted (rxn10298_c0), EC 2.4.1.52
   24 UDP-glucose + Palmitoyllipoteichoic acid (n=24), linked, unsubstituted <-> 24 UDP + Palmitoyllipoteichoic acid (n=24), linked, glucose substituted  (cytosol)
   Genes: U729_RS02570

2. citrate hydroxymutase (rxn00973_c0), EC 4.2.1.3
   Citrate <-> Isocitrate  (cytosol)
   Genes: U729_RS06060
   KEGG R01324

3. [Acyl-carrier-protein] acetyltransferase (rxn05457_c0)
   CoA + Myristoyl-ACP <-> Myristoyl-CoA + ACP  (cytosol)
   Genes: U729_RS14960 and U729_RS12425

4. myristoyl-glycerol-3-phosphate O-acyltransferase (rxn10203_c0), EC 2.3.1.15
   Glycerol-3-phosphate + Myristoyl-CoA -> CoA + 1-tetradecanoyl-sn-glycerol 3-phosphate  (cytosol)
   Genes: U729_RS13820

5. myristoyl-1-acylglycerol-3-phosphate O-acyltransferase (rxn10212_c0), EC 2.3.1.51
   H+ + Myristoyl-CoA + 1-tetradecanoyl-sn-glycerol 3-phosphate -> CoA + 1,2-ditetradecanoyl-sn-glycerol 3-phosphate  (cytosol)
   Genes: U729_RS01760 and U729_RS04695 and U729_RS10075

6. stearyl-ACP:[acyl-carrier-protein] transferase (rxn05459_c0), EC 2.3.1.3
   CoA + H+ + Octodecanoyl-ACP <-> strcoa + ACP  (cytosol)
   Genes: U729_RS14960 and U729_RS12425

7. stearoyl-1-acylglycerol-3-phosphate O-acyltransferase (rxn10213_c0), EC 2.3.1.51
   H+ + strcoa + 1-octadecanoyl-sn-glycerol 3-phosphate -> CoA + 1,2-dioctadecanoyl-sn-glycerol 3-phosphate  (cytosol)
   Genes: U729_RS01760 and U729_RS04695 and U729_RS10075

8. 13-methyl-tetra-decanoyl-ACP:[acyl-carrier-protein] transferase (rxn05453_c0), EC 2.3.1.0
   CoA + 2 H+ + 13-methyl-tetra-decanoyl-ACP <-> fa3coa + ACP  (cytosol)
   Genes: U729_RS14960 and U729_RS12425

9. isopentadecanoyl-glycerol-3-phosphate O-acyltransferase (rxn10208_c0), EC 2.3.1.15
   Glycerol-3-phosphate + fa3coa -> CoA + 1-isopentadecanoyl-sn-glycerol 3-phosphate  (cytosol)
   Genes: U729_RS13820

10. isopentadecanoyl-1-acylglycerol-3-phosphate O-acyltransferase (rxn10217_c0), EC 2.3.1.51
   fa3coa + 1-isopentadecanoyl-sn-glycerol 3-phosphate -> CoA + H+ + 1,2-diisopentadecanoyl-sn-glycerol 3-phosphate  (cytosol)
   Genes: U729_RS01760 and U729_RS04695 and U729_RS10075

11. isopentadecanoyl-Diacylglycerol kinase (rxn10256_c0), EC 2.7.1.107
   ATP + 1,2-Diisopentadecanoyl-sn-glycerol <-> ADP + 1,2-diisopentadecanoyl-sn-glycerol 3-phosphate  (cytosol)
   Genes: U729_RS00175

12. isopentadecanoyl-phosphatidate cytidylyltransferase (rxn10223_c0), EC 2.7.7.41
   CTP + 1,2-diisopentadecanoyl-sn-glycerol 3-phosphate <-> PPi + H+ + CDP-1,2-diisopentadecanoylglycerol  (cytosol)
   Genes: U729_RS13695

13. isopentadecanoyl-CDPdiacylglycerol:sn-glycerol-3-phosphate 3-phosphatidyltransferase (rxn10262_c0), EC 2.7.8.5
   Glycerol-3-phosphate + CDP-1,2-diisopentadecanoylglycerol <-> CMP + Diisopentadecanoylphosphatidylglycerophosphate  (cytosol)
   Genes: U729_RS13580

14. isopentadecanoyl-CDPdiacylglycerol-serine O-phosphatidyltransferase (rxn10229_c0), EC 2.7.8.8
   L-Serine + CDP-1,2-diisopentadecanoylglycerol -> CMP + 2 H+ + Diisopentadecanoylphosphatidylserine  (cytosol)
   Genes: U729_RS01795

15. isopentadecanoyl-phosphatidylserine decarboxylase (rxn10235_c0), EC 4.1.1.65
   2 H+ + Diisopentadecanoylphosphatidylserine <-> CO2 + Diisopentadecanoylphosphatidylethanolamine  (cytosol)
   Genes: U729_RS05580

16. 2-methylbutanoyl-CoA:[acyl-carrier-protein] transferase (rxn05358_c0), EC 2.3.1.0
   2-Methylbutyryl-CoA + ACP <-> CoA + H+ + 2-methylbutyryl-ACP  (cytosol)
   Genes: U729_RS14960 and U729_RS12425

17. 4-methyl-3-oxo-hexanoyl-ACP:malonyl-[acyl-carrier-protein] C-acyltransferase (decarboxylating) (rxn05359_c0), EC 2.3.1.0
   Malonyl-acyl-carrierprotein- + 2-methylbutyryl-ACP -> CO2 + ACP + 4-methyl-3-oxo-hexanoyl-ACP  (cytosol)
   Genes: U729_RS12410 and U729_RS12435

18. 2-methylpropionyl-CoA:[acyl-carrier-protein] transferase (rxn05408_c0), EC 2.3.1.0
   Isobutyryl-CoA + ACP <-> CoA + H+ + isobutyryl-ACP  (cytosol)
   Genes: U729_RS14960 and U729_RS12425

19. 2-methylpropionyl-ACP:malonyl-[acyl-carrier-protein] C-acyltransferase (decarboxylating) (rxn05409_c0), EC 2.3.1.0
   Malonyl-acyl-carrierprotein- + isobutyryl-ACP -> CO2 + ACP + 4-methyl-3-oxo-pentanoyl-ACP  (cytosol)
   Genes: U729_RS12410 and U729_RS12435

20. 14-methyl-hexa-decanoyl-ACP:[acyl-carrier-protein] transferase (rxn05452_c0), EC 2.3.1.0
   CoA + 2 H+ + 14-methyl-hexa-decanoyl-ACP <-> fa12coa + ACP  (cytosol)
   Genes: U729_RS14960 and U729_RS12425

21. anteisoheptadecanoyl-1-acylglycerol-3-phosphate O-acyltransferase (rxn10215_c0), EC 2.3.1.51
   fa12coa + 1-anteisoheptadecanoyl-sn-glycerol 3-phosphate -> CoA + H+ + 1,2-dianteisoheptadecanoyl-sn-glycerol 3-phosphate  (cytosol)
   Genes: U729_RS01760 and U729_RS04695 and U729_RS10075

22. anteisoheptadecanoyl-Diacylglycerol kinase (rxn10254_c0), EC 2.7.1.107
   ATP + 1,2-Dianteisoheptadecanoyl-sn-glycerol <-> ADP + 1,2-dianteisoheptadecanoyl-sn-glycerol 3-phosphate  (cytosol)
   Genes: U729_RS00175

23. anteisoheptadecanoyl-phosphatidate cytidylyltransferase (rxn10221_c0), EC 2.7.7.41
   CTP + 1,2-dianteisoheptadecanoyl-sn-glycerol 3-phosphate <-> PPi + H+ + CDP-1,2-dianteisoheptadecanoylglycerol  (cytosol)
   Genes: U729_RS13695

24. anteisoheptadecanoyl-CDPdiacylglycerol-serine O-phosphatidyltransferase (rxn10227_c0), EC 2.7.8.8
   L-Serine + CDP-1,2-dianteisoheptadecanoylglycerol -> CMP + 2 H+ + Dianteisoheptadecanoylphosphatidylserine  (cytosol)
   Genes: U729_RS01795

25. anteisoheptadecanoyl-phosphatidylserine decarboxylase (rxn10233_c0), EC 4.1.1.65
   2 H+ + Dianteisoheptadecanoylphosphatidylserine <-> CO2 + Dianteisoheptadecanoylphosphatidylethanolamine  (cytosol)
   Genes: U729_RS05580

26. GramPositiveBiomass auto biomass (bio1_biomass)
   41.2914 ATP + 0.00793966 NAD + 0.00793966 NADP + 0.00793966 CoA + 0.00793966 FAD + 0.00793966 Pyridoxal phosphate + 0.00793966 S-Adenosyl-L-methionine + 0.261005 L-Glutamate + 0.00793966 Heme + 0.00793966 Mn2+ + 0.409331 Glycine + 0.00793966 Zn2+ + 0.267561 L-Alanine + 0.0424026 GTP + 0.323695 L-Lysine + 0.148326 L-Aspartate + 0.00793966 GSH + 0.00793966 Sulfate + 0.193398 L-Arginine + 0.0261242 CTP + 0.261005 L-Glutamine + 0.216753 L-Serine + 0.00793966 TPP + 0.00793966 Cu2+ + 0.113498 L-Methionine + 0.0282247 UTP + 0.00793966 Ca2+ + 0.0544956 L-Tryptophan + 0.176189 L-Phenylalanine + 41.257 H+ + 0.11104 L-Tyrosine + 0.056954 L-Cysteine + 0.00793966 Tetrahydrofolate + 0.00793966 Cl- + 0.34746 L-Leucine + 0.0192725 dATP + 0.00793966 Putrescine + 0.0819482 L-Histidine + 0.161028 L-Proline + 0.148326 L-Asparagine + 0.00793966 Co2+ + 0.307716 L-Valine + 0.186842 L-Threonine + 0.00793966 Calomide + 0.00793966 10-Formyltetrahydrofolate + 0.00793966 K+ + 0.00793966 Riboflavin + 0.00760687 dGTP + 0.00793966 Mg + 0.00793966 Spermidine + 0.270429 L-Isoleucine + 0.00793966 5-Methyltetrahydrofolate + 0.00760687 dCTP + 0.0192725 TTP + 0.00793966 Siroheme + 0.00180606 Bactoprenyl diphosphate + 0.00793966 Fe2+ + 0.00793966 fe3 + 0.00180606 tcam + 0.00793966 ACP + 0.00793966 2-Demethylmenaquinone 8 + 0.00793966 Menaquinone 8 + 0.00858713 phosphatidylethanolamine dioctadecanoyl + 0.00858713 Phosphatidylglycerol dioctadecanoyl + 0.00793966 Ubiquinone-8 + 0.00180606 Peptidoglycan polymer (n subunits) + 0.00180606 glycerol teichoic acid (n=45), linked, unsubstituted + 0.00180606 glycerol teichoic acid (n=45), linked, D-ala substituted + 0.00180606 glycerol teichoic acid (n=45), linked, glucose substituted + 0.00858713 Diisoheptadecanoylphosphatidylethanolamine + 0.00858713 Dianteisoheptadecanoylphosphatidylethanolamine + 0.00858713 Diisoheptadecanoylphosphatidylglycerol + 0.00858713 Dianteisoheptadecanoylphosphatidylglycerol + 0.00180606 Stearoyllipoteichoic acid (n=24), linked, unsubstituted + 0.00180606 Isoheptadecanoyllipoteichoic acid (n=24), linked, unsubstituted + 0.00180606 Anteisoheptadecanoyllipoteichoic acid (n=24), linked, unsubstituted + 0.00180606 Stearoyllipoteichoic acid (n=24), linked, glucose substituted + 0.00180606 Isoheptadecanoyllipoteichoic acid (n=24), linked, glucose substituted + 0.00180606 Anteisoheptadecanoyllipoteichoic acid (n=24), linked, glucose substituted + 0.00180606 Stearoyllipoteichoic acid (n=24), linked, N-acetyl-D-glucosamine + 0.00180606 Isoheptadecanoyllipoteichoic acid (n=24), linked, N-acetyl-D-glucosamine + 0.00180606 Anteisoheptadecanoyllipoteichoic acid (n=24), linked, N-acetyl-D-glucosamine + 0.00180606 Stearoyllipoteichoic acid (n=24), linked, D-alanine substituted + 0.00180606 Isoheptadecanoyllipoteichoic acid (n=24), linked, D-alanine substituted + 0.00180606 Anteisoheptadecanoyllipoteichoic acid (n=24), linked, D-alanine substituted + 0.00858713 Stearoylcardiolipin (B. subtilis) + 0.00858713 Isoheptadecanoylcardiolipin (B. subtilis) + 0.00858713 Anteisoheptadecanoylcardiolipin (B. subtilis) + Protein biosynthesis + DNA replication + RNA transcription -> 45.354 H2O + 41.257 ADP + 41.2491 Phosphate + 0.184905 PPi + 0.00793966 Dimethylbenzimidazole + 0.00793966 Cobinamide + Biomass + 0.00793966 apo-ACP + 0.00722423 Peptidoglycan polymer (n-1 subunits)  (cytosol)

27. Teichoic acid (glucose substituted) export (rxn10195_c0), EC 3.6.3.40
   Prenol-45n teichoic acid-glucose substituted + Peptidoglycan polymer (n-1 subunits) <-> H+ + Undecaprenylphosphate + glycerol teichoic acid (n=45), linked, glucose substituted  (cytosol)
   Genes: U729_RS05535 and U729_RS05540

28. Teichoic acid (unsubstituted) export (rxn10194_c0), EC 3.6.3.40
   Prenol-45n teichoic acid + Peptidoglycan polymer (n-1 subunits) <-> H+ + Undecaprenylphosphate + glycerol teichoic acid (n=45), linked, unsubstituted  (cytosol)
   Genes: U729_RS05540 and U729_RS05535

29. Teichoic acid (D-alanine substituted) export (rxn10196_c0), EC 3.6.3.40
   Prenol-45n teichoic acid-alanine substituted + Peptidoglycan polymer (n-1 subunits) <-> H+ + Undecaprenylphosphate + glycerol teichoic acid (n=45), linked, D-ala substituted  (cytosol)
   Genes: U729_RS05540 and U729_RS05535

30. Peptidoglycan subunit synthesis (rxn10199_c0)
   Undecaprenyl-diphospho-N-acetylmuramoyl--N-acetylglucosamine-L-ala-D-glu-meso-2-6-diaminopimeloyl-D-ala-D-ala + Peptidoglycan polymer (n-1 subunits) <-> Bactoprenyl diphosphate + Peptidoglycan polymer (n subunits)  (cytosol)
   Genes: U729_RS14935 and U729_RS09480

31. anteisoheptadecanoyl-CDPdiacylglycerol:sn-glycerol-3-phosphate 3-phosphatidyltransferase (rxn10260_c0), EC 2.7.8.5
   Glycerol-3-phosphate + CDP-1,2-dianteisoheptadecanoylglycerol <-> CMP + Dianteisoheptadecanoylphosphatidylglycerophosphate  (cytosol)
   Genes: U729_RS13580

32. anteisoheptadecanoyl-Phosphatidylglycerophosphate phosphohydrolase (rxn10266_c0), EC 3.1.3.27
   H2O + Dianteisoheptadecanoylphosphatidylglycerophosphate -> Phosphate + H+ + Dianteisoheptadecanoylphosphatidylglycerol  (cytosol)

33. anteisoheptadecanoyl-cardiolipin synthase (rxn10338_c0)
   2 Dianteisoheptadecanoylphosphatidylglycerol <-> Glycerol + Anteisoheptadecanoylcardiolipin (B. subtilis)  (cytosol)
   Genes: U729_RS02095 and U729_RS03115

34. stearoyl-cardiolipin synthase (rxn10336_c0)
   2 Phosphatidylglycerol dioctadecanoyl <-> Glycerol + Stearoylcardiolipin (B. subtilis)  (cytosol)
   Genes: U729_RS02095 and U729_RS03115

35. isoheptadecanoyl-cardiolipin synthase (rxn10337_c0)
   2 Diisoheptadecanoylphosphatidylglycerol <-> Glycerol + Isoheptadecanoylcardiolipin (B. subtilis)  (cytosol)
   Genes: U729_RS02095 and U729_RS03115

36. myristoyl-cardiolipin synthase (rxn10335_c0)
   2 Phosphatidylglycerol ditetradecanoyl <-> Glycerol + Myristoylcardiolipin (B. subtilis)  (cytosol)
   Genes: U729_RS02095 and U729_RS03115

37. isohexadecanoyl-cardiolipin synthase (rxn10342_c0)
   2 Diisohexadecanoylphosphatidylglycerol <-> Glycerol + Isohexadecanoylcardiolipin (B. subtilis)  (cytosol)
   Genes: U729_RS02095 and U729_RS03115

38. isopentadecanoyl-cardiolipin synthase (rxn10340_c0)
   2 Diisopentadecanoylphosphatidylglycerol <-> Glycerol + Isopentadecanoylcardiolipin (B. subtilis)  (cytosol)
   Genes: U729_RS02095 and U729_RS03115

39. palmitoyl-cardiolipin synthase (rxn10334_c0)
   2 Phosphatidylglycerol dihexadecanoyl <-> Glycerol + Palmitoylcardiolipin (B. subtilis)  (cytosol)
   Genes: U729_RS02095 and U729_RS03115

40. isotetradecanoyl-cardiolipin synthase (rxn10339_c0)
   2 Diisotetradecanoylphosphatidylglycerol <-> Glycerol + Isotetradecanoylcardiolipin (B. subtilis)  (cytosol)
   Genes: U729_RS02095 and U729_RS03115

41. anteisopentadecanoyl-cardiolipin synthase (rxn10341_c0)
   2 Dianteisopentadecanoylphosphatidylglycerol <-> Glycerol + Anteisopentadecanoylcardiolipin (B. subtilis)  (cytosol)
   Genes: U729_RS02095 and U729_RS03115

42. anteisoheptadecanoyl-glycerol-3-phosphate O-acyltransferase (rxn10206_c0), EC 2.3.1.15
   Glycerol-3-phosphate + fa12coa -> CoA + 1-anteisoheptadecanoyl-sn-glycerol 3-phosphate  (cytosol)
   Genes: U729_RS13820

43. 12-methyl-tetra-decanoyl-ACP:[acyl-carrier-protein] transferase (rxn05451_c0), EC 2.3.1.0
   CoA + 2 H+ + 12-methyl-tetra-decanoyl-ACP <-> fa4coa + ACP  (cytosol)
   Genes: U729_RS14960 and U729_RS12425

44. anteisopentadecanoyl-glycerol-3-phosphate O-acyltransferase (rxn10209_c0), EC 2.3.1.15
   Glycerol-3-phosphate + fa4coa -> CoA + 1-anteisopentadecanoyl-sn-glycerol 3-phosphate  (cytosol)
   Genes: U729_RS13820

45. anteisopentadecanoyl-1-acylglycerol-3-phosphate O-acyltransferase (rxn10218_c0), EC 2.3.1.51
   fa4coa + 1-anteisopentadecanoyl-sn-glycerol 3-phosphate -> CoA + H+ + 1,2-dianteisopentadecanoyl-sn-glycerol 3-phosphate  (cytosol)
   Genes: U729_RS01760 and U729_RS04695 and U729_RS10075

46. anteisopentadecanoyl-phosphatidate cytidylyltransferase (rxn10224_c0), EC 2.7.7.41
   CTP + 1,2-dianteisopentadecanoyl-sn-glycerol 3-phosphate <-> PPi + H+ + CDP-1,2-dianteisopentadecanoylglycerol  (cytosol)
   Genes: U729_RS13695

47. anteisopentadecanoyl-CDPdiacylglycerol-serine O-phosphatidyltransferase (rxn10230_c0), EC 2.7.8.8
   L-Serine + CDP-1,2-dianteisopentadecanoylglycerol -> CMP + 2 H+ + Dianteisopentadecanoylphosphatidylserine  (cytosol)
   Genes: U729_RS01795

48. anteisopentadecanoyl-phosphatidylserine decarboxylase (rxn10236_c0), EC 4.1.1.65
   2 H+ + Dianteisopentadecanoylphosphatidylserine <-> CO2 + Dianteisopentadecanoylphosphatidylethanolamine  (cytosol)
   Genes: U729_RS05580

49. anteisopentadecanoyl-CDPdiacylglycerol:sn-glycerol-3-phosphate 3-phosphatidyltransferase (rxn10263_c0), EC 2.7.8.5
   Glycerol-3-phosphate + CDP-1,2-dianteisopentadecanoylglycerol <-> CMP + Dianteisopentadecanoylphosphatidylglycerophosphate  (cytosol)
   Genes: U729_RS13580

50. anteisopentadecanoyl-Diacylglycerol kinase (rxn10257_c0), EC 2.7.1.107
   ATP + 1,2-Dianteisopentadecanoyl-sn-glycerol <-> ADP + 1,2-dianteisopentadecanoyl-sn-glycerol 3-phosphate  (cytosol)
   Genes: U729_RS00175

51. 12-methyl-tridecanoyl-ACP:[acyl-carrier-protein] transferase (rxn05455_c0), EC 2.3.1.0
   CoA + 2 H+ + 12-methyl-tridecanoyl-ACP <-> fa1coa + ACP  (cytosol)
   Genes: U729_RS14960 and U729_RS12425

52. isotetradecanoyl-1-acylglycerol-3-phosphate O-acyltransferase (rxn10216_c0), EC 2.3.1.51
   fa1coa + 1-isotetradecanoyl-sn-glycerol 3-phosphate -> CoA + H+ + 1,2-diisotetradecanoyl-sn-glycerol 3-phosphate  (cytosol)
   Genes: U729_RS01760 and U729_RS04695 and U729_RS10075

53. isotetradecanoyl-phosphatidate cytidylyltransferase (rxn10222_c0), EC 2.7.7.41
   CTP + 1,2-diisotetradecanoyl-sn-glycerol 3-phosphate <-> PPi + H+ + CDP-1,2-diisotetradecanoylglycerol  (cytosol)
   Genes: U729_RS13695

54. isotetradecanoyl-CDPdiacylglycerol-serine O-phosphatidyltransferase (rxn10228_c0), EC 2.7.8.8
   L-Serine + CDP-1,2-diisotetradecanoylglycerol -> CMP + 2 H+ + Diisotetradecanoylphosphatidylserine  (cytosol)
   Genes: U729_RS01795

55. isotetradecanoyl-phosphatidylserine decarboxylase (rxn10234_c0), EC 4.1.1.65
   2 H+ + Diisotetradecanoylphosphatidylserine <-> CO2 + Diisotetradecanoylphosphatidylethanolamine  (cytosol)
   Genes: U729_RS05580

56. isotetradecanoyl-CDPdiacylglycerol:sn-glycerol-3-phosphate 3-phosphatidyltransferase (rxn10261_c0), EC 2.7.8.5
   Glycerol-3-phosphate + CDP-1,2-diisotetradecanoylglycerol <-> CMP + Diisotetradecanoylphosphatidylglycerophosphate  (cytosol)
   Genes: U729_RS13580

57. isotetradecanoyl-Diacylglycerol kinase (rxn10255_c0), EC 2.7.1.107
   ATP + 1,2-Diisotetradecanoyl-sn-glycerol <-> ADP + 1,2-diisotetradecanoyl-sn-glycerol 3-phosphate  (cytosol)
   Genes: U729_RS00175

58. isotetradecanoyl-glycerol-3-phosphate O-acyltransferase (rxn10207_c0), EC 2.3.1.15
   Glycerol-3-phosphate + fa1coa -> CoA + 1-isotetradecanoyl-sn-glycerol 3-phosphate  (cytosol)
   Genes: U729_RS13820

59. 15-methyl-hexa-decanoyl-ACP:[acyl-carrier-protein] transferase (rxn05454_c0), EC 2.3.1.0
   CoA + 2 H+ + 15-methyl-hexa-decanoyl-ACP <-> fa11coa + ACP  (cytosol)
   Genes: U729_RS14960 and U729_RS12425

60. isoheptadecanoyl-glycerol-3-phosphate O-acyltransferase (rxn10205_c0), EC 2.3.1.15
   Glycerol-3-phosphate + fa11coa -> CoA + 1-isoheptadecanoyl-sn-glycerol 3-phosphate  (cytosol)
   Genes: U729_RS13820

61. isoheptadecanoyl-1-acylglycerol-3-phosphate O-acyltransferase (rxn10214_c0), EC 2.3.1.51
   fa11coa + 1-isoheptadecanoyl-sn-glycerol 3-phosphate -> CoA + H+ + 1,2-diisoheptadecanoyl-sn-glycerol 3-phosphate  (cytosol)
   Genes: U729_RS01760 and U729_RS04695 and U729_RS10075

62. isoheptadecanoyl-Diacylglycerol kinase (rxn10253_c0), EC 2.7.1.107
   ATP + 1,2-Diisoheptadecanoyl-sn-glycerol <-> ADP + 1,2-diisoheptadecanoyl-sn-glycerol 3-phosphate  (cytosol)
   Genes: U729_RS00175

63. isoheptadecanoyl-phosphatidate cytidylyltransferase (rxn10220_c0), EC 2.7.7.41
   CTP + 1,2-diisoheptadecanoyl-sn-glycerol 3-phosphate <-> PPi + H+ + CDP-1,2-diisoheptadecanoylglycerol  (cytosol)
   Genes: U729_RS13695

64. isoheptadecanoyl-CDPdiacylglycerol-serine O-phosphatidyltransferase (rxn10226_c0), EC 2.7.8.8
   L-Serine + CDP-1,2-diisoheptadecanoylglycerol -> CMP + 2 H+ + Diisoheptadecanoylphosphatidylserine  (cytosol)
   Genes: U729_RS01795

65. isoheptadecanoyl-phosphatidylserine decarboxylase (rxn10232_c0), EC 4.1.1.65
   2 H+ + Diisoheptadecanoylphosphatidylserine <-> CO2 + Diisoheptadecanoylphosphatidylethanolamine  (cytosol)
   Genes: U729_RS05580

66. isoheptadecanoyl-CDPdiacylglycerol:sn-glycerol-3-phosphate 3-phosphatidyltransferase (rxn10259_c0), EC 2.7.8.5
   Glycerol-3-phosphate + CDP-1,2-diisoheptadecanoylglycerol <-> CMP + Diisoheptadecanoylphosphatidylglycerophosphate  (cytosol)
   Genes: U729_RS13580

67. isoheptadecanoyl-Phosphatidylglycerophosphate phosphohydrolase (rxn10265_c0), EC 3.1.3.27
   H2O + Diisoheptadecanoylphosphatidylglycerophosphate -> Phosphate + H+ + Diisoheptadecanoylphosphatidylglycerol  (cytosol)

68. 14-methyl-pentadecanoyl-ACP:[acyl-carrier-protein] transferase (rxn05456_c0), EC 2.3.1.0
   CoA + 2 H+ + 14-methyl-pentadecanoyl-ACP <-> fa6coa + ACP  (cytosol)
   Genes: U729_RS14960 and U729_RS12425

69. isohexadecanoyl-1-acylglycerol-3-phosphate O-acyltransferase (rxn10219_c0), EC 2.3.1.51
   fa6coa + 1-isohexadecanoyl-sn-glycerol 3-phosphate -> CoA + H+ + 1,2-diisohexadecanoyl-sn-glycerol 3-phosphate  (cytosol)
   Genes: U729_RS01760 and U729_RS04695 and U729_RS10075

70. isohexadecanoyl-phosphatidate cytidylyltransferase (rxn10225_c0), EC 2.7.7.41
   CTP + 1,2-diisohexadecanoyl-sn-glycerol 3-phosphate <-> PPi + H+ + CDP-1,2-diisohexadecanoylglycerol  (cytosol)
   Genes: U729_RS13695

71. isohexadecanoyl-CDPdiacylglycerol-serine O-phosphatidyltransferase (rxn10231_c0), EC 2.7.8.8
   L-Serine + CDP-1,2-diisohexadecanoylglycerol -> CMP + 2 H+ + Diisohexadecanoylphosphatidylserine  (cytosol)
   Genes: U729_RS01795

72. isohexadecanoyl-phosphatidylserine decarboxylase (rxn10237_c0), EC 4.1.1.65
   2 H+ + Diisohexadecanoylphosphatidylserine <-> CO2 + Diisohexadecanoylphosphatidylethanolamine  (cytosol)
   Genes: U729_RS05580

73. isohexadecanoyl-CDPdiacylglycerol:sn-glycerol-3-phosphate 3-phosphatidyltransferase (rxn10264_c0), EC 2.7.8.5
   Glycerol-3-phosphate + CDP-1,2-diisohexadecanoylglycerol <-> CMP + Diisohexadecanoylphosphatidylglycerophosphate  (cytosol)
   Genes: U729_RS13580

74. isohexadecanoyl-Diacylglycerol kinase (rxn10258_c0), EC 2.7.1.107
   ATP + 1,2-Diisohexadecanoyl-sn-glycerol <-> ADP + 1,2-diisohexadecanoyl-sn-glycerol 3-phosphate  (cytosol)
   Genes: U729_RS00175

75. isohexadecanoyl-glycerol-3-phosphate O-acyltransferase (rxn10210_c0), EC 2.3.1.15
   Glycerol-3-phosphate + fa6coa -> CoA + 1-isohexadecanoyl-sn-glycerol 3-phosphate  (cytosol)
   Genes: U729_RS13820

76. 3-methylbutanoyl-CoA:[acyl-carrier-protein] transferase (rxn05383_c0), EC 2.3.1.0
   Isovaleryl-CoA + ACP <-> CoA + H+ + isovaleryl-ACP  (cytosol)
   Genes: U729_RS14960 and U729_RS12425

77. 3-methylbutanoyl-ACP:malonyl-[acyl-carrier-protein] C-acyltransferase (decarboxylating) (rxn05384_c0), EC 2.3.1.0
   Malonyl-acyl-carrierprotein- + isovaleryl-ACP -> CO2 + ACP + 5-methyl-3-oxo-hexanoyl-ACP  (cytosol)
   Genes: U729_RS12410 and U729_RS12435

78. 5-methyl-3-oxo-hexanoyl-ACP:NADP+ oxidoreductase (rxn05385_c0), EC 1.1.1.0
   NADPH + H+ + 5-methyl-3-oxo-hexanoyl-ACP <-> NADP + 5-methyl-3-hydroxy-hexanoyl-ACP  (cytosol)
   Genes: U729_RS11205 and U729_RS12430 and U729_RS14380

79. 5-methyl-3-hydroxy-hexanoyl-ACP hydro-lyase (rxn05386_c0), EC 4.2.1.0
   5-methyl-3-hydroxy-hexanoyl-ACP -> H2O + 5-methyl-trans-hex-2-enoyl-ACP  (cytosol)

80. 5-methyl-trans-hex-2-enoyl-ACP:NAD+ oxidoreductase (A-specific) (rxn05439_c0), EC 1.3.1.0
   NADH + H+ + 5-methyl-trans-hex-2-enoyl-ACP -> NAD + 5-methyl-hexanoyl-ACP  (cytosol)

81. 5-methyl-hexanoyl-ACP:malonyl-[acyl-carrier-protein] C-acyltransferase (decarboxylating) (rxn05388_c0), EC 2.3.1.0
   Malonyl-acyl-carrierprotein- + 5-methyl-hexanoyl-ACP -> CO2 + ACP + 7-methyl-3-oxo-octanoyl-ACP  (cytosol)
   Genes: U729_RS12410 and U729_RS12435

82. 7-methyl-3-oxo-octanoyl-ACP:NADP+ oxidoreductase (rxn05389_c0), EC 1.1.1.0
   NADPH + H+ + 7-methyl-3-oxo-octanoyl-ACP <-> NADP + 7-methyl-3-hydroxy-octanoyl-ACP  (cytosol)
   Genes: U729_RS11205 and U729_RS12430 and U729_RS14380

83. 7-methyl-3-hydroxy-octanoyl-ACP hydro-lyase (rxn05390_c0), EC 4.2.1.0
   7-methyl-3-hydroxy-octanoyl-ACP -> H2O + 7-methyl-trans-oct-2-enoyl-ACP  (cytosol)

84. 7-methyl-trans-oct-2-enoyl-ACP:NAD+ oxidoreductase (A-specific) (rxn05440_c0), EC 1.3.1.0
   NADH + H+ + 7-methyl-trans-oct-2-enoyl-ACP -> NAD + 7-methyl-octanoyl-ACP  (cytosol)

85. 7-methyl-octanoyl-ACP:malonyl-[acyl-carrier-protein] C-acyltransferase (decarboxylating) (rxn05392_c0), EC 2.3.1.0
   Malonyl-acyl-carrierprotein- + 7-methyl-octanoyl-ACP -> CO2 + ACP + 9-methyl-3-oxo-decanoyl-ACP  (cytosol)
   Genes: U729_RS12410 and U729_RS12435

86. 9-methyl-3-oxo-decanoyl-ACP:NADP+ oxidoreductase (rxn05393_c0), EC 1.1.1.0
   NADPH + H+ + 9-methyl-3-oxo-decanoyl-ACP <-> NADP + 9-methyl-3-hydroxy-decanoyl-ACP  (cytosol)
   Genes: U729_RS11205 and U729_RS12430 and U729_RS14380

87. 9-methyl-3-hydroxy-decanoyl-ACP hydro-lyase (rxn05394_c0), EC 4.2.1.0
   9-methyl-3-hydroxy-decanoyl-ACP -> H2O + 9-methyl-trans-dec-2-enoyl-ACP  (cytosol)

88. 9-methyl-trans-dec-2-enoyl-ACP:NAD+ oxidoreductase (A-specific) (rxn05441_c0), EC 1.3.1.0
   NADH + H+ + 9-methyl-trans-dec-2-enoyl-ACP -> NAD + 9-methyl-decanoyl-ACP  (cytosol)

89. 9-methyl-decanoyl-ACP:malonyl-[acyl-carrier-protein] C-acyltransferase (decarboxylating) (rxn05396_c0), EC 2.3.1.0
   Malonyl-acyl-carrierprotein- + 9-methyl-decanoyl-ACP -> CO2 + ACP + 11-methyl-3-oxo-dodecanoyl-ACP  (cytosol)
   Genes: U729_RS12410 and U729_RS12435

90. 11-methyl-3-oxo-dodecanoyl-ACP:NADP+ oxidoreductase (rxn05397_c0), EC 1.1.1.0
   NADPH + H+ + 11-methyl-3-oxo-dodecanoyl-ACP <-> NADP + 11-methyl-3-hydroxy-dodecanoyl-ACP  (cytosol)
   Genes: U729_RS11205 and U729_RS12430 and U729_RS14380

91. 11-methyl-3-hydroxy-dodecanoyl-ACP hydro-lyase (rxn05398_c0), EC 4.2.1.0
   11-methyl-3-hydroxy-dodecanoyl-ACP -> H2O + 11-methyl-trans-dodec-2-enoyl-ACP  (cytosol)

92. 11-methyl-trans-dodec-2-enoyl-ACP:NAD+ oxidoreductase (A-specific) (rxn05442_c0), EC 1.3.1.0
   NADH + H+ + 11-methyl-trans-dodec-2-enoyl-ACP -> NAD + 11-methyl-dodecanoyl-ACP  (cytosol)

93. 11-methyl-dodecanoyl-ACP:malonyl-[acyl-carrier-protein] C-acyltransferase (decarboxylating) (rxn05400_c0), EC 2.3.1.0
   Malonyl-acyl-carrierprotein- + 11-methyl-dodecanoyl-ACP -> CO2 + ACP + 13-methyl-3-oxo-tetra-decanoyl-ACP  (cytosol)
   Genes: U729_RS12410 and U729_RS12435

94. 13-methyl-3-oxo-tetra-decanoyl-ACP:NADP+ oxidoreductase (rxn05401_c0), EC 1.1.1.0
   NADPH + H+ + 13-methyl-3-oxo-tetra-decanoyl-ACP <-> NADP + 13-methyl-3-hydroxy-tetra-decanoyl-ACP  (cytosol)
   Genes: U729_RS11205 and U729_RS12430 and U729_RS14380

95. 13-methyl-3-hydroxy-tetra-decanoyl-ACP hydro-lyase (rxn05402_c0), EC 4.2.1.0
   13-methyl-3-hydroxy-tetra-decanoyl-ACP -> H2O + 13-methyl-trans-tetra-dec-2-enoyl-ACP  (cytosol)

96. 13-methyl-trans-tetra-dec-2-enoyl-ACP:NAD+ oxidoreductase (A-specific) (rxn05443_c0), EC 1.3.1.0
   NADH + H+ + 13-methyl-trans-tetra-dec-2-enoyl-ACP -> NAD + 13-methyl-tetra-decanoyl-ACP  (cytosol)

97. 13-methyl-tetra-decanoyl-ACP:malonyl-[acyl-carrier-protein] C-acyltransferase (decarboxylating) (rxn05404_c0), EC 2.3.1.0
   Malonyl-acyl-carrierprotein- + 13-methyl-tetra-decanoyl-ACP -> CO2 + ACP + 15-methyl-3-oxo-hexa-decanoyl-ACP  (cytosol)
   Genes: U729_RS12410 and U729_RS12435

98. 15-methyl-3-oxo-hexa-decanoyl-ACP:NADP+ oxidoreductase (rxn05405_c0), EC 1.1.1.0
   NADPH + H+ + 15-methyl-3-oxo-hexa-decanoyl-ACP <-> NADP + 15-methyl-3-hydroxy-hexa-decanoyl-ACP  (cytosol)
   Genes: U729_RS11205 and U729_RS12430 and U729_RS14380

99. 15-methyl-3-hydroxy-hexa-decanoyl-ACP hydro-lyase (rxn05406_c0), EC 4.2.1.0
   15-methyl-3-hydroxy-hexa-decanoyl-ACP -> H2O + 15-methyl-trans-hexa-dec-2-enoyl-ACP  (cytosol)

100. 15-methyl-trans-hexa-dec-2-enoyl-ACP:NAD+ oxidoreductase (A-specific) (rxn05444_c0), EC 1.3.1.0
   NADH + H+ + 15-methyl-trans-hexa-dec-2-enoyl-ACP -> NAD + 15-methyl-hexa-decanoyl-ACP  (cytosol)

101. 4-methyl-3-oxo-pentanoyl-ACP:NADP+ oxidoreductase (rxn05410_c0), EC 1.1.1.0
   NADPH + H+ + 4-methyl-3-oxo-pentanoyl-ACP <-> NADP + 4-methyl-3-hydroxy-pentanoyl-ACP  (cytosol)
   Genes: U729_RS11205 and U729_RS12430 and U729_RS14380

102. 4-methyl-3-oxo-hexanoyl-ACP:NADP+ oxidoreductase (rxn05360_c0), EC 1.1.1.0
   NADPH + H+ + 4-methyl-3-oxo-hexanoyl-ACP <-> NADP + 4-methyl-3-hydroxy-hexanoyl-ACP  (cytosol)
   Genes: U729_RS11205 and U729_RS12430 and U729_RS14380

103. 4-methyl-3-hydroxy-hexanoyl-ACP hydro-lyase (rxn05361_c0), EC 4.2.1.0
   4-methyl-3-hydroxy-hexanoyl-ACP -> H2O + 4-methyl-trans-hex-2-enoyl-ACP  (cytosol)

104. 4-methyl-trans-hex-2-enoyl-ACP:NAD+ oxidoreductase (A-specific) (rxn05433_c0), EC 1.3.1.0
   NADH + H+ + 4-methyl-trans-hex-2-enoyl-ACP -> NAD + 4-methyl-hexanoyl-ACP  (cytosol)

105. 4-methyl-hexanoyl-ACP:malonyl-[acyl-carrier-protein] C-acyltransferase (decarboxylating) (rxn05363_c0), EC 2.3.1.0
   Malonyl-acyl-carrierprotein- + 4-methyl-hexanoyl-ACP -> CO2 + ACP + 6-methyl-3-oxo-octanoyl-ACP  (cytosol)
   Genes: U729_RS12410 and U729_RS12435

106. 6-methyl-3-oxo-octanoyl-ACP:NADP+ oxidoreductase (rxn05364_c0), EC 1.1.1.0
   NADPH + H+ + 6-methyl-3-oxo-octanoyl-ACP <-> NADP + 6-methyl-3-hydroxy-octanoyl-ACP  (cytosol)
   Genes: U729_RS11205 and U729_RS12430 and U729_RS14380

107. 6-methyl-3-hydroxy-octanoyl-ACP hydro-lyase (rxn05365_c0), EC 4.2.1.0
   6-methyl-3-hydroxy-octanoyl-ACP -> H2O + 6-methyl-trans-oct-2-enoyl-ACP  (cytosol)

108. 6-methyl-trans-oct-2-enoyl-ACP:NAD+ oxidoreductase (A-specific) (rxn05434_c0), EC 1.3.1.0
   NADH + H+ + 6-methyl-trans-oct-2-enoyl-ACP -> NAD + 6-methyl-octanoyl-ACP  (cytosol)

109. 6-methyl-octanoyl-ACP:malonyl-[acyl-carrier-protein] C-acyltransferase (decarboxylating) (rxn05367_c0), EC 2.3.1.0
   Malonyl-acyl-carrierprotein- + 6-methyl-octanoyl-ACP -> CO2 + ACP + 8-methyl-3-oxo-decanoyl-ACP  (cytosol)
   Genes: U729_RS12410 and U729_RS12435

110. 8-methyl-3-oxo-decanoyl-ACP:NADP+ oxidoreductase (rxn05368_c0), EC 1.1.1.0
   NADPH + H+ + 8-methyl-3-oxo-decanoyl-ACP <-> NADP + 8-methyl-3-hydroxy-decanoyl-ACP  (cytosol)
   Genes: U729_RS11205 and U729_RS12430 and U729_RS14380

111. 8-methyl-3-hydroxy-decanoyl-ACP hydro-lyase (rxn05369_c0), EC 4.2.1.0
   8-methyl-3-hydroxy-decanoyl-ACP -> H2O + 8-methyl-trans-dec-2-enoyl-ACP  (cytosol)

112. 8-methyl-trans-dec-2-enoyl-ACP:NAD+ oxidoreductase (A-specific) (rxn05435_c0), EC 1.3.1.0
   NADH + H+ + 8-methyl-trans-dec-2-enoyl-ACP -> NAD + 8-methyl-decanoyl-ACP  (cytosol)

113. 8-methyl-decanoyl-ACP:malonyl-[acyl-carrier-protein] C-acyltransferase (decarboxylating) (rxn05371_c0), EC 2.3.1.0
   Malonyl-acyl-carrierprotein- + 8-methyl-decanoyl-ACP -> CO2 + ACP + 10-methyl-3-oxo-dodecanoyl-ACP  (cytosol)
   Genes: U729_RS12410 and U729_RS12435

114. 10-methyl-3-oxo-dodecanoyl-ACP:NADP+ oxidoreductase (rxn05372_c0), EC 1.1.1.0
   NADPH + H+ + 10-methyl-3-oxo-dodecanoyl-ACP <-> NADP + 10-methyl-3-hydroxy-dodecanoyl-ACP  (cytosol)
   Genes: U729_RS11205 and U729_RS12430 and U729_RS14380

115. 10-methyl-3-hydroxy-dodecanoyl-ACP hydro-lyase (rxn05373_c0), EC 4.2.1.0
   10-methyl-3-hydroxy-dodecanoyl-ACP -> H2O + 10-methyl-trans-dodec-2-enoyl-ACP  (cytosol)

116. 10-methyl-trans-dodec-2-enoyl-ACP:NAD+ oxidoreductase (A-specific) (rxn05436_c0), EC 1.3.1.0
   NADH + H+ + 10-methyl-trans-dodec-2-enoyl-ACP -> NAD + 10-methyl-dodecanoyl-ACP  (cytosol)